iTSA525 (Wheaties91/ctherm_tsacch_coculture): genome-scale metabolic model of an organism or community that the file does not name
File iTSA525_comm.sbml in the GitHub repository Wheaties91/ctherm_tsacch_coculture.
This genome-scale model of Thermoanaerobacterium saccharolyticum is built upon the genome-scale model presented in:
Title: Genome-scale resources for Thermoanaerobacterium saccharolyticum
Authors: Currie, Devin H.; Raman, Babu; Gowen, Christopher M.; Tschaplinski, Timothy J.; Land, Miriam L.; Brown, Steven D.; Covalla, Sean F.; Klingeman, Dawn M.; Yang, Zamin K.; Engle, Nancy L.; Johnson, Courtney M.; Rodriguez, Miguel; Joe Shaw, A.; Kenealy, William R.; Lynd, Lee R.; Fong, Stephen S.; Mielenz, Jonathan R.; Davison, Brian H.; Hogsett, David A.; Herring, Christopher D.
Journal: BMC Systems Biology
Note that this model was never named, so I have dubbed in iTSA315 retrospectively so as to have a shorthand when referencing this previous model
This new model is named iTSA382, as indicated above.
KEGG genome identifier: T02137

The model has 682 reactions, 621 metabolites and 524 genes. Metabolites by compartment: cytoplasm 550, extracellular 71.

Subsystems (reactions, genes):
- Exchange and demand reactions: 72, 0
- Fatty Acid Metabolism: 39, 6
- Pyrimidine Metabolism: 39, 26
- Transport, Extracellular: 38, 68
- Reactions with no subsystem: 37, 42
- Purine Metabolism: 36, 24
- Cell Envelope Biosynthesis: 34, 26
- Tyrosine, Tryptophan, and Phenylalanine Metabolism: 30, 30
- Valine, Leucine, and Isoleucine Metabolism: 23, 17
- Pyruvate Metabolism: 18, 13
- Glycolysis/Gluconeogenesis: 18, 23
- Urea Cycle/Amino Group Metabolism: 16, 18
- Folate Metabolism: 16, 13
- starch and sucrose metabolism: 16, 8
- pentose and glucuronate interconversions: 15, 13
- Miscellaneous: 13, 14
- Nucleobase Metabolism: 12, 4
- Pentose Phosphate Pathway: 12, 14
- Alanine and Aspartate Metabolism: 11, 11
- Glycine, Serine, and Threonine Metabolism: 11, 12
- Nicotinate and nicotinamide metabolism: 11, 9
- Histidine Metabolism: 10, 9
- Oxidative phosphorylation: 10, 27
- Methionine Metabolism: 9, 7
- Sterol Metabolism: 9, 9
- Aminosugar Metabolism: 7, 8
- Threonine and Lysine Metabolism: 7, 7
- Arginine and Proline Metabolism: 6, 17
- Citric Acid Cycle: 6, 21
- Cysteine Metabolism: 6, 7
- Pantothenate and CoA biosynthesis: 6, 5
- Fructose and Mannose Metabolism: 6, 3
- Aminosugar and nucleotide sugar Metabolism: 6, 1
- Glutamate Metabolism: 5, 7
- Sugar Metabolism: 5, 8
- glyoxylate and dicarboxylate Metabolism: 5, 12
- Nucleotide Sugar Metabolism: 4, 6
- Porphyrin Metabolism: 4, 3
- Valine, leucine, and isoleucine biosynthesis: 4, 4
- Aminosugar metabolism: 3, 3
- Glycogen Metabolism: 3, 3
- Riboflavin metabolism: 3, 3
- Lysine biosynthesis: 3, 4
- Peptidoglycan Biosynthesis: 3, 3
- Porphyrin and Chlorophyll Metabolism: 2, 2
- Biotin Metabolism: 2, 0
- Riboflavin Metabolism: 2, 2
- Porphyrin and chlorophyll metabolism: 2, 2
- Pentose phosphate pathway: 2, 1
- Cysteine and methionine metabolism: 2, 2
- Sulfur Metabolism: 2, 4
- Thiamine metabolism: 2, 2
- Pentose and glucuronate interconversions/Fructose and mannose metabolism: 2, 1
- ferredoxin reductases: 2, 3
- Transport: 2, 6
- Biomass: 1, 0
- Biotin metabolism: 1, 2
- pentose phospahte pathway/glyoxylate and dibarboxylate metabolism: 1, 2
- Porphyrin and chlorophyll Metabolism: 1, 1
- Glycerophospholipid metabolism: 1, 1
- Purine metabolism: 1, 1
- Nucleobase metabolism: 1, 1
- Glycine, serine and threonine metabolism: 1, 2
- Peptidoglycan biosynthesis: 1, 1
- Pentose and glucuronate interconversions: 1, 1
- Glyoxylate and dicarboxylate Metabolism: 1, 5
- transport: 1, 2
- Exchange Flux: 1, 0

Biomass reaction biomass production reaction: 0.38706 L-Alanine + 0.110581 L-Arginine + 0.233136 L-Asparagine + 0.257189 L-Aspartate + 0.0480035 L-Cysteine + 0.254395 L-Glutamate + 0.0856732 L-Glutamine + 0.477463 Glycine + 0.0494816 L-Histidine + 0.394307 L-Isoleucine + 0.366298 L-Leucine + 0.31055 L-Lysine + 0.126241 L-Methionine + 0.144275 L-Phenylalanine + 0.150143 L-Proline + 0.3138 L-Serine + 0.218971 L-Threonine + 0.0206143 L-Tryptophan + 0.126417 L-Tyrosine + 0.31972 L-Valine + 0.00016 AMP + 0.00241 Nicotinamide adenine dinucleotide + 0.00052 Nicotinamide adenine dinucleotide phosphate + 6e-05 Nicotinamide adenine dinucleotide - reduced + 9e-05 Nicotinamide adenine dinucleotide phosphate - reduced + 0.0024484 D-Glucose + 0.0162381 L-rhamnose + 0.00376774 mannosamine + 0.00761159 d-glucosamine + 0.0142083 D-Galactose + 0.00888019 L-fucose + 0.425714 potassium + 0.0613153 magnesium + 0.00207941 Fe3+ + 0.00193165 Calcium + 0.000553137 Diphosphate + 0.0173916 dATP + 0.00977913 dCTP + 0.00900121 dGTP + 0.0177195 dTTP + 0.0238278 CTP + 0.0219907 GTP + 0.0444834 UTP + 1.87083e-06 Stearoyllipoteichoic acid (n=24), linked, D-alanine substituted + 6.5877e-07 Stearoyllipoteichoic acid (n=24), linked, glucose substituted + 5.89968e-07 Stearoyllipoteichoic acid (n=24), linked, N-acetyl-D-glucosamine + 1.41413e-06 lipoteichoic acid n24 linked unsubstituted, T. saccharolyticum specific + 8.49946e-06 monoglucosyl 1 2 diacylglycerol, T. saccharolyticum specific + 1.09677e-05 diglucosyl 1,2-diacylglycerol, T. saccharolyticum specific + 6.58878e-06 triglucosyl 1 2 diacylglycerol, T. saccharolyticum specific + 4.06311e-07 Cardiolipin, T. saccharolyticum specific + 1.57855e-05 phosphatidylglycerol, T. saccharolyticum specific + 1.97399e-06 lysylphophatidylglycerol, T. saccharolyticum specific + 4.99841e-05 phosphatidylethanolamine, T. saccharolyticum specific + 0.101533 Peptidoglycan subunit, T. saccharolyticum specific + 0.00360847 glycerol teichoic acid n45 unlinked unsubstituted, T. saccharolyticum specific + 0.00233751 glycerol teichoic acid n45 unlinked D ala substituted, T. saccharolyticum specific + 0.00171876 glycerol teichoic acid n45 unlinked glucose substituted, T. saccharolyticum specific + 0.00311135 minor teichoic acid acetylgalactosamine glucose phosphate n30, T. saccharolyticum specific + 105 H2O + 105.047 ATP => 105 H+ + 104.999 ADP + 104.991 Phosphate + Biomass for thermoanaerobacterium saccharolyticum